One subsystem of Gut microbiome atlas model msp_0227, a genome-scale metabolic model of [Eubacterium] sp. 36 13 & CAG:86 & RUG185 (metagenomic species pangenome msp_0227): 6 reactions.
The model file names no subsystems; reactions are grouped by the subsystem or pathway that their identifiers have in BiGG, VMH, KEGG or MetaCyc, so a group may be only a fragment of its pathway.

- L-Lysine <-> L-beta-Lysine in the cytosol. L-Lysine 2,3-aminomutase (EC 5.4.3.2), no gene assigned.
- L-Lysine + H+ -> CO2 + Cadaverine in the cytosol. L-Lysine carboxy-lyase (EC 4.1.1.18), no gene assigned.
- H2O + NAD + 5-Oxopentanoate -> NADH + 2 H+ + Glutarate in the cytosol. glutarate-semialdehyde:NAD+ oxidoreductase (EC 1.2.1.20), no gene assigned.
- Glycine + 4-Trimethylammoniobutanal <-> 3-Hydroxy-N6,N6,N6-trimethyl-L-lysine in the cytosol. 5,10-Methylenetetrahydrofolate:glycine hydroxymethyltransferase (EC 2.1.2.1, 4.1.2.-), no gene assigned.
- 2-Oxoglutarate + N6-Acetyl-L-lysine <-> L-Glutamate + 2-Oxo-6-acetamidocaproate in the cytosol. N6-Acetyl-L-lysine:2-oxoglutarate aminotransferase (EC 2.6.1.39, 2.6.1.65, 2.6.1.-), no gene assigned.
- D-Lysine + 2-Oxo acid <-> H+ + 2-Oxo-6-aminocaproate + D-Amino acid in the cytosol. D-Lysine:2-oxocarboxylate aminotransferase (EC 2.6.1.21), no gene assigned.

Subsystem: Lysine degradation